Ubiquinone and other terpenoid-quinone biosynthesis in an organism or community that the file does not name
Subsystem of Model Exported from COBRA Toolbox (emilpaulitz/PCM), a genome-scale metabolic model of an organism or community that the file does not name. It holds 18 reactions and 11 genes.

- [PR010401] Phytyl_diphosphate + Homogentisate → CO2, carbon dioxide + Diphosphate, Pyrophosphate + 2-Methyl-6-phytylquinol in the chloroplast. phytyl-diphosphate:homogentisate phytyltransferase (decarboxylating) (EC 2.5.1.115), encoded by At2g18950. Rhea 37975, 37976; KEGG R07500; MetaNetX MNXR145202. Imported from aragem model, gpr from Uniprot
- S-Adenosylmethionine + 2-Methyl-6-phytylquinol ⇌ Adenosylhomocysteine + H+, proton + 2,3-Dimethyl-5-phytylquinol in the chloroplast. S-adenosyl-L-methionine:2-methyl-6-phytyl-1,4-benzoquinol C3-methyltransferase (EC 2.1.1.295), encoded by At3g63410. Rhea 37979, 37980; KEGG R07501; MetaNetX MNXR198492.
- S-Adenosylmethionine + Demethylphylloquinol ⇌ Adenosylhomocysteine + H+, proton + Phylloquinol in the chloroplast. S-adenosyl-L-methionine:2-phytyl-1,4-naphthoquinol C-methyltransferase (EC 2.1.1.329), encoded by At1g23360. Rhea 40551, 40552; KEGG R04994; MetaNetX MNXR109275.
- 2 H+, proton + Chorismate ⇌ Isochorismate in the chloroplast. chorismate hydroxymutase (EC 5.4.4.2), encoded by At1g18870 or At1g74710. Rhea 18985, 18986; KEGG R01717; MetaNetX MNXR100784.
- alpha-Ketoglutarate, 2-Oxoglutarate + 2 H+, proton + Isochorismate → CO2, carbon dioxide + 2-Succinyl-5-enolpyruvyl-6-hydroxy-3-cyclohexene-1-carboxylate in the chloroplast. 2-succinyl-5-enolpyruvyl-6-hydroxy-3-cyclohexene-1-carboxylate synthase (EC 2.2.1.9), encoded by At1g68890/At1g68900. Rhea 25593, 25594; KEGG R08165; MetaNetX MNXR146404. Imported from aragem model, gpr from Uniprot
- 2-Succinyl-5-enolpyruvyl-6-hydroxy-3-cyclohexene-1-carboxylate → Pyruvate + H+, proton + (1R,6R)-6-Hydroxy-2-succinylcyclohexa-2,4-diene-1-carboxylate in the chloroplast. 2-succinyl-6-hydroxy-2,4-cyclohexadiene-1-carboxylate synthase (EC 4.2.99.20), encoded by At1g68890/At1g68900. Rhea 25597, 25598; KEGG R08166; MetaNetX MNXR150168. Imported from aragem model, gpr from Uniprot
- Adenosine 5-triphosphate + CoA + 3 H+, proton + 2-Succinylbenzoate → Diphosphate, Pyrophosphate + Adenosine 5-monophosphate + 2-Succinylbenzoyl-CoA in the chloroplast. O-succinylbenzoate:CoA ligase (AMP-forming) (EC 6.2.1.26), encoded by At1g30520. Rhea 17009, 17010; KEGG R04030; MetaNetX MNXR146487. Imported from aragem model, gpr from Uniprot
- 2-Succinylbenzoyl-CoA → H2O, water + 1,4-Dihydroxy-2-naphthoyl-CoA in the chloroplast. 4-(2-carboxyphenyl)-4-oxobutanoyl-CoA dehydratase (cyclizing) (EC 4.1.3.36), no gene assigned. Rhea 26562, 26563; KEGG R07263; MetaNetX MNXR110946. Evidence and GPR from Uniprot or BRENDA
- NADPH + H+, proton + 2-Phytyl-1,4-naphthoquinone ⇌ NADP+ + Demethylphylloquinol in the chloroplast. NADPH:demethylphylloquinone oxidoreductase (EC 1.6.5.12), encoded by At5g08740. Rhea 47744, 47745; KEGG R11061; MetaNetX MNXR114364.
- S-Adenosylmethionine + 6-Geranylgeranyl-2-methylbenzene-1,4-diol ⇌ Adenosylhomocysteine + H+, proton + 6-Geranylgeranyl-2,3-dimethylbenzene-1,4-diol in the chloroplast. S-adenosyl-L-methionine:6-geranylgeranyl-2-methylbenzene-1,4-diol C3-methyltransferase (EC 2.1.1.295), encoded by At3g63410. Rhea 38007, 38008; KEGG R10710; MetaNetX MNXR114029.
- NADH + H+, proton + Phylloquinone → NAD+ + Phylloquinol in the chloroplast. NADH:phylloquinone oxidoreductase (EC 1.6.5.2), no gene assigned. Rhea 74075, 74076; KEGG R03816; MetaNetX MNXR108448. Evidence and GPR from Uniprot or BRENDA
- (1R,6R)-6-Hydroxy-2-succinylcyclohexa-2,4-diene-1-carboxylate → H2O, water + 2-Succinylbenzoate in the chloroplast. (1R,6R)-6-hydroxy-2-succinylcyclohexa-2,4-diene-1-carboxylate hydrolyase (2-succinylbenzoate-forming) (EC 4.2.1.113), encoded by At1g68890/At1g68900. Rhea 10196, 10197; KEGG R04031; MetaNetX MNXR148517. Imported from aragem model, gpr from Uniprot
- 2,3-Dimethyl-5-phytylquinol ⇌ gamma-Tocopherol in the chloroplast. gamma-tocopherol lyase (decyclizing) (EC 5.5.1.24), encoded by At4g32770. Rhea 37983, 37984; KEGG R07502; MetaNetX MNXR146509.
- S-Adenosylmethionine + gamma-Tocopherol → Adenosylhomocysteine + H+, proton + alpha-Tocopherol in the chloroplast. S-adenosyl-L-methionine:gamma-tocopherol 5-O-methyltransferase (EC 2.1.1.95), encoded by At1g64970. Rhea 24012, 24013; KEGG R07236; MetaNetX MNXR146572. Imported from aragem model, gpr from Uniprot
- 2-Methyl-6-phytylquinol ⇌ delta-Tocopherol in the chloroplast. delta-tocopherol lyase (decyclizing) (EC 5.5.1.24), encoded by At4g32770. Rhea 37987, 37988; KEGG R07503; MetaNetX MNXR195590.
- S-Adenosylmethionine + delta-Tocopherol → Adenosylhomocysteine + H+, proton + beta-Tocopherol in the chloroplast. S-adenosyl-L-methionine:delta-tocopherol 5-O-methyltransferase (EC 2.1.1.95), encoded by At1g64970. Rhea 37991, 37992; KEGG R07504; MetaNetX MNXR188926. Imported from aragem model, gpr from Uniprot
- Geranylgeranyl_diphosphate + Homogentisate → CO2, carbon dioxide + Diphosphate, Pyrophosphate + 6-Geranylgeranyl-2-methylbenzene-1,4-diol in the chloroplast. geranylgeranyl-diphosphate:homogentisate geranylgeranyltransferase (EC 2.5.1.116), no gene assigned. Rhea 38003, 38004; KEGG R10708; MetaNetX MNXR114027. Imported from aragem model, gpr from Uniprot
- [PR010401] Phytyl_diphosphate + 2-Carboxy-1,4-naphthoquinone → CO2, carbon dioxide + Diphosphate, Pyrophosphate + 2-Phytyl-1,4-naphthoquinone in the chloroplast. phytyl-diphosphate:2-carboxy-1,4-naphthoquinone phytyltransferase (EC 2.5.1.130), encoded by At1g60600. Rhea 47740, 47741; KEGG R12255; MetaNetX MNXR121957. Evidence and GPR from Uniprot or BRENDA

Genes: At1g64970, At2g18950, At3g63410, At4g32770, At1g23360, At1g18870, At1g74710, At1g68890/At1g68900, At1g30520, At5g08740, At1g60600